# Cardiolipin Biosynthesis CL(8:0/11:0/i-12:0/13:0) (SMP0670863)

Organism: Rattus norvegicus
Category: Metabolite Pathway / Metabolic
Propagated by homology from SMP0228589

## Summary
Cardiolipin (CL) is an important component of the inner mitochondrial membrane where it constitutes about 20% of the total lipid composition. It is essential for the optimal function of numerous enzymes that are involved in mitochondrial energy metabolism (Wikipedia). Cardiolipin biosynthesis occurs mainly in the mitochondria, but there also exists an alternative synthesis route for CDP-diacylglycerol that takes place in the endoplasmic reticulum. This second route may supplement this pathway. All membrane-localized enzymes are coloured dark green in the image. First, dihydroxyacetone phosphate (or glycerone phosphate) from glycolysis is used by the cytosolic enzyme glycerol-3-phosphate dehydrogenase [NAD(+)] to synthesize sn-glycerol 3-phosphate. Second, the mitochondrial outer membrane enzyme glycerol-3-phosphate acyltransferase esterifies an acyl-group to the sn-1 position of sn-glycerol 3-phosphate to form 1-acyl-sn-glycerol 3-phosphate (lysophosphatidic acid or LPA). Third, the enzyme 1-acyl-sn-glycerol-3-phosphate acyltransferase converts LPA into phosphatidic acid (PA or 1,2-diacyl-sn-glycerol 3-phosphate) by esterifying an acyl-group to the sn-2 position of the glycerol backbone. PA is then transferred to the inner mitochondrial membrane to continue cardiolipin synthesis. Fourth, magnesium-dependent phosphatidate cytidylyltransferase catalyzes the conversion of PA into CDP-diacylglycerol. Fifth, CDP-diacylglycerol--glycerol-3-phosphate 3-phosphatidyltransferase synthesizes phosphatidylglycerophosphate (PGP). Sixth, phosphatidylglycerophosphatase and protein-tyrosine phosphatase dephosphorylates PGP to form phosphatidylglycerol (PG). Last, cardiolipin synthase catalyzes the synthesis of cardiolipin by transferring a phosphatidyl group from a second CDP-diacylglycerol to PG. It requires a divalent metal cation cofactor.

## References
PMID 15057822, PMID 22673903, PMID 15489334, PMID 15632090